Pathway: Integrated stress response (ISR) signaling pathway - Mesorhizobium sp. WSM4904
KEGG pathway mews04156
Organism: Mesorhizobium sp. WSM4904 (Prokaryotes > Bacteria > Alphaproteobacteria > Mesorhizobium)
Projected from a reference pathway through KEGG orthologs, so not all of it need apply to this organism.
Only part of this genome's gene assignments is listed here.
Class: Cellular Processes > Cell growth and death

Genes:
dnaK (QAZ47_03460): molecular chaperone DnaK [K04043]
groL (QAZ47_07240): chaperonin GroEL [K04077; EC 5.6.1.7]
groL (QAZ47_23340): chaperonin GroEL [K04077; EC 5.6.1.7]
groL (QAZ47_24205): chaperonin GroEL [K04077; EC 5.6.1.7]
groL (QAZ47_25350): chaperonin GroEL [K04077; EC 5.6.1.7]
groL (QAZ47_28040): chaperonin GroEL [K04077; EC 5.6.1.7]
htpG (QAZ47_25370): molecular chaperone HtpG [K04079]
QAZ47_17280: gamma-glutamylcyclotransferase [K07232; EC 4.3.2.7]
